# De Novo Triacylglycerol Biosynthesis TG(20:1(11Z)/20:3(5Z,8Z,11Z)/20:4(5Z,8Z,11Z,14Z)) (SMP0091642, PW092663)

Organism: Rattus norvegicus
Category: Metabolic

## Summary
A triglyceride (TG, triacylglycerol, TAG, or triacylglyceride) is an ester derived from glycerol and three fatty acids. Triglycerides are the main constituents of body fat in humans and other animals, as well as vegetable fat. They are also present in the blood to enable the bidirectional transference of adipose fat and blood glucose from the liver, and are a major component of human skin oils (Wikipedia). De novo biosynthesis of triglycerides is also known as the phosphatidic acid pathway, and it is mainly associated with the liver and adipose tissue. All membrane-localized enzymes are coloured dark green in the image. First, dihydroxyacetone phosphate (or glycerone phosphate) from glycolysis is used by the cytosolic enzyme glycerol-3-phosphate dehydrogenase [NAD(+)] to synthesize sn-glycerol 3-phosphate. Second, the mitochondrial outer membrane enzyme glycerol-3-phosphate acyltransferase esterifies an acyl-group to the sn-1 position of sn-glycerol 3-phosphate to form 1-acyl-sn-glycerol 3-phosphate (lysophosphatidic acid or LPA). The next three steps are localized to the endoplasmic reticulum membrane. The enzyme 1-acyl-sn-glycerol-3-phosphate acyltransferase converts LPA into phosphatidic acid (1,2-diacyl-sn-glycerol 3-phosphate) by esterifying an acyl-group to the sn-2 position of the glycerol backbone. Next, magnesium-dependent phosphatidate phosphatase catalyzes the conversion of phosphatidic acid into diacylglycerol. Last, the enzyme diacylglycerol O-acyltransferase synthesizes triacylglycerol from diacylglycerol and a fatty acyl-CoA.

## Proteins
Glycerol-3-phosphate dehydrogenase [NAD(+)] (Gpd1l, D3ZAP9); Glycerol-3-phosphate acyltransferase 2, mitochondrial (Gpat2, D3ZI76); 1-acylglycerol-3-phosphate O-acyltransferase 1; Lipin 2; Diacylglycerol O-acyltransferase 1 (Dgat1, Q9ERM3)

## Metabolites
Arachidonyl-CoA; Coenzyme A; DG(20:1(11Z)/20:3(5Z,8Z,11Z)/0:0); Dihydroxyacetone phosphate; Glycerol 3-phosphate; Gondoyl-CoA; Hydrogen Ion; LPA(20:1(11Z)/0:0); Meadoyl-CoA; NAD; NADH; PA(20:1(11Z)/20:3(5Z,8Z,11Z)); Phosphate; TG(20:1(11Z)/20:3(5Z,8Z,11Z)/20:4(5Z,8Z,11Z,14Z)); Water

## Steps
1. NADH + Dihydroxyacetone phosphate + Hydrogen Ion => NAD + Glycerol 3-phosphate; catalysed by Glycerol-3-phosphate dehydrogenase [NAD(+)], cytoplasmic (Gpd1l)
2. Gondoyl-CoA + Glycerol 3-phosphate => Coenzyme A + LPA(20:1(11Z)/0:0); catalysed by Glycerol-3-phosphate acyltransferase 2, mitochondrial (Gpat2)
3. Transport: LPA(20:1(11Z)/0:0) [Mitochondrial Outer Membrane] => LPA(20:1(11Z)/0:0) [Endoplasmic Reticulum Membrane]
4. LPA(20:1(11Z)/0:0) + Meadoyl-CoA => Coenzyme A + PA(20:1(11Z)/20:3(5Z,8Z,11Z)); catalysed by 1-acylglycerol-3-phosphate O-acyltransferase 1
5. Water + PA(20:1(11Z)/20:3(5Z,8Z,11Z)) => DG(20:1(11Z)/20:3(5Z,8Z,11Z)/0:0) + Phosphate; catalysed by Lipin 2
6. Arachidonyl-CoA + DG(20:1(11Z)/20:3(5Z,8Z,11Z)/0:0) => Coenzyme A + TG(20:1(11Z)/20:3(5Z,8Z,11Z)/20:4(5Z,8Z,11Z,14Z)); catalysed by Diacylglycerol O-acyltransferase (Dgat1)

## Linked pathways
Glycolysis via Dihydroxyacetone phosphate